A KEGG organism pathway
Organism: Natrinema pellirubrum (Prokaryotes > Archaea > Methanobacteriota > Natrinema)
Derived from the reference map by orthology, which does not show that the pathway is active here.

Reaction sequence 1 (genes listed for only part of it)
1. Acetyl-CoA + Oxaloacetate <=> Citrate. Citrate + CoA <=> Acetyl-CoA + H2O + Oxaloacetate (R00351, EC 2.3.3.1, 2.3.3.5). Catalysed by citrate synthase: Natpe_0732.
2. Citrate => Isocitrate. Citrate <=> cis-Aconitate + H2O (R01325, EC 4.2.1.3). Catalysed by aconitate hydratase: Natpe_0517, Natpe_2493, Natpe_4415, Natpe_4427. Then: Isocitrate <=> cis-Aconitate + H2O (R01900, EC 4.2.1.3). Catalysed by aconitate hydratase: Natpe_0517, Natpe_2493, Natpe_4415, Natpe_4427. Alternatively: Citrate <=> Isocitrate (R01324, EC 4.2.1.3). Catalysed by aconitate hydratase: Natpe_0517, Natpe_2493, Natpe_4415, Natpe_4427.
3. Isocitrate => 2-Oxoglutarate. Isocitrate + NADP+ <=> Oxalosuccinate + NADPH + H+ (R01899, EC 1.1.1.42). Catalysed by isocitrate dehydrogenase: Natpe_3468, Natpe_4425. Then: Oxalosuccinate <=> 2-Oxoglutarate + CO2 (R00268, EC 1.1.1.42). Catalysed by isocitrate dehydrogenase: Natpe_3468, Natpe_4425. Alternatively: Isocitrate + NADP+ <=> 2-Oxoglutarate + CO2 + NADPH + H+ (R00267, EC 1.1.1.42). Catalysed by isocitrate dehydrogenase: Natpe_3468, Natpe_4425.
4. 2-Oxoglutarate + Enzyme N6-(lipoyl)lysine => [Dihydrolipoyllysine-residue succinyltransferase] S-succinyldihydrolipoyllysine. Reaction R00621 then R03316 or R01700. No gene is listed for this step.
5. [Dihydrolipoyllysine-residue succinyltransferase] S-succinyldihydrolipoyllysine => Succinyl-CoA + Enzyme N6-(dihydrolipoyl)lysine. Reaction R02570. No gene is listed for this step.
6. Enzyme N6-(dihydrolipoyl)lysine => Enzyme N6-(lipoyl)lysine. Enzyme N6-(dihydrolipoyl)lysine + NAD+ <=> Enzyme N6-(lipoyl)lysine + NADH + H+ (R07618, EC 1.8.1.4). Catalysed by dihydrolipoyl dehydrogenase: Natpe_0223.
Alternative to steps 4-5: 2-Oxoglutarate <=> Succinyl-CoA. 2 Reduced ferredoxin + Succinyl-CoA + CO2 + 2 H+ <=> 2 Oxidized ferredoxin + 2-Oxoglutarate + CoA (R01197, EC 1.2.7.11, 1.2.7.3). Catalysed by 2-oxoglutarate/2-oxoacid ferredoxin oxidoreductase subunit alpha: Natpe_2104; 2-oxoglutarate/2-oxoacid ferredoxin oxidoreductase subunit beta: Natpe_2103.
7. Succinyl-CoA <=> Succinate. ATP + Succinate + CoA <=> ADP + Orthophosphate + Succinyl-CoA (R00405, EC 6.2.1.5). Catalysed by succinyl-CoA synthetase alpha subunit: Natpe_1543; succinyl-CoA synthetase beta subunit: Natpe_1542.
8. Succinate <=> Fumarate. Quinone + Succinate <=> Hydroquinone + Fumarate (R02164, EC 1.3.5.1). Catalysed by succinate dehydrogenase flavoprotein subunit: Natpe_2628, Natpe_2639; succinate dehydrogenase iron-sulfur subunit: Natpe_2638; succinate dehydrogenase cytochrome b subunit: Natpe_2636; succinate dehydrogenase membrane anchor subunit: Natpe_2637.
9. Fumarate <=> (S)-Malate. (S)-Malate <=> Fumarate + H2O (R01082, EC 4.2.1.2). Catalysed by fumarate hydratase, class II: Natpe_2311.
10. (S)-Malate <=> Oxaloacetate. (S)-Malate + NAD+ <=> Oxaloacetate + NADH + H+ (R00342, EC 1.1.1.37). Catalysed by malate dehydrogenase: Natpe_2128, Natpe_3827.

Reaction sequence 2
1. Glycerone phosphate <=> D-Glyceraldehyde 3-phosphate. D-Glyceraldehyde 3-phosphate <=> Glycerone phosphate (R01015, EC 5.3.1.1). Catalysed by triosephosphate isomerase (TIM): Natpe_0644, Natpe_2224.
2. D-Glyceraldehyde 3-phosphate <=> 3-Phospho-D-glyceroyl phosphate. D-Glyceraldehyde 3-phosphate + Orthophosphate + NAD+ <=> 3-Phospho-D-glyceroyl phosphate + NADH + H+ (R01061, EC 1.2.1.59). Catalysed by glyceraldehyde-3-phosphate dehydrogenase (NAD(P)+) (phosphorylating): Natpe_3640. Alternatively: D-Glyceraldehyde 3-phosphate + Orthophosphate + NADP+ <=> 3-Phospho-D-glyceroyl phosphate + NADPH + H+ (R01063, EC 1.2.1.59). Catalysed by glyceraldehyde-3-phosphate dehydrogenase (NAD(P)+) (phosphorylating): Natpe_3640.
3. 3-Phospho-D-glyceroyl phosphate <=> 3-Phospho-D-glycerate. ATP + 3-Phospho-D-glycerate <=> ADP + 3-Phospho-D-glyceroyl phosphate (R01512, EC 2.7.2.3). Catalysed by phosphoglycerate kinase: Natpe_2603.
4. 3-Phospho-D-glycerate <=> 2-Phospho-D-glycerate. 2-Phospho-D-glycerate <=> 3-Phospho-D-glycerate (R01518, EC 5.4.2.12). Catalysed by 2,3-bisphosphoglycerate-independent phosphoglycerate mutase: Natpe_3110.
5. 2-Phospho-D-glycerate <=> Phosphoenolpyruvate. 2-Phospho-D-glycerate <=> Phosphoenolpyruvate + H2O (R00658, EC 4.2.1.11). Catalysed by enolase 1/2/3: Natpe_1681.
6. Phosphoenolpyruvate => Pyruvate. ATP + Pyruvate <=> ADP + Phosphoenolpyruvate (R00200, EC 2.7.1.40). Catalysed by pyruvate kinase: Natpe_3319.

Reaction sequence 3
1. Glycine + Lipoylprotein <=> [Protein]-S8-aminomethyldihydrolipoyllysine + CO2 (R03425, EC 1.4.4.2). Catalysed by glycine cleavage system P protein (glycine dehydrogenase) subunit 1: Natpe_1582; glycine cleavage system P protein (glycine dehydrogenase) subunit 2: Natpe_1583.
2. [Protein]-S8-aminomethyldihydrolipoyllysine + Tetrahydrofolate <=> Dihydrolipoylprotein + 5,10-Methylenetetrahydrofolate + Ammonia (R04125, EC 2.1.2.10). Catalysed by glycine cleavage system T protein (aminomethyltransferase): Natpe_0431, Natpe_1564.
3. Dihydrolipoylprotein => Lipoylprotein. Dihydrolipoylprotein + NAD+ <=> Lipoylprotein + NADH + H+ (R03815, EC 1.8.1.4). Catalysed by dihydrolipoyl dehydrogenase: Natpe_0223.
4. From the substrate of step 2: Glycine + Tetrahydrofolate => Ammonia + 5,10-Methylenetetrahydrofolate. Glycine + Tetrahydrofolate + NAD+ <=> 5,10-Methylenetetrahydrofolate + Ammonia + CO2 + NADH + H+ (R01221, EC 1.4.1.27). Catalysed by glycine cleavage system P protein (glycine dehydrogenase) subunit 1: Natpe_1582; glycine cleavage system P protein (glycine dehydrogenase) subunit 2: Natpe_1583; dihydrolipoyl dehydrogenase: Natpe_0223; glycine cleavage system T protein (aminomethyltransferase): Natpe_0431, Natpe_1564; glycine cleavage system H protein: Natpe_1563.

Reaction sequence 4
1. Propanoyl-CoA => (S)-Methylmalonyl-CoA. ATP + Propanoyl-CoA + HCO3- <=> ADP + Orthophosphate + (S)-Methylmalonyl-CoA (R01859, EC 6.4.1.3). Catalysed by acetyl-CoA/propionyl-CoA/long-chain acyl-CoA carboxylase, biotin carboxylase, biotin carboxyl carrier protein: Natpe_2541, Natpe_2923; acetyl-CoA/propionyl-CoA carboxylase carboxyl transferase subunit: Natpe_2544; acetyl-CoA/propionyl-CoA carboxylase, PccX subunit: Natpe_2543.
2. (S)-Methylmalonyl-CoA => (R)-Methylmalonyl-CoA. (R)-Methylmalonyl-CoA <=> (S)-Methylmalonyl-CoA (R02765, EC 5.1.99.1). Catalysed by methylmalonyl-CoA/ethylmalonyl-CoA epimerase: Natpe_2107.
3. (R)-Methylmalonyl-CoA <=> Succinyl-CoA (R00833, EC 5.4.99.2). Catalysed by methylmalonyl-CoA mutase, N-terminal domain: Natpe_1904, Natpe_2108; methylmalonyl-CoA mutase, C-terminal domain: Natpe_1905, Natpe_2838.

Reaction sequence 5
1. L-Serine => O-Acetyl-L-serine. L-Serine + Acetyl-CoA <=> O-Acetyl-L-serine + CoA (R00586, EC 2.3.1.30). Catalysed by serine O-acetyltransferase: Natpe_3841.
2. O-Acetyl-L-serine + Hydrogen sulfide => L-Cysteine. O-Acetyl-L-serine + Hydrogen sulfide <=> L-Cysteine + Acetate (R00897, EC 2.5.1.47). Catalysed by cysteine synthase: Natpe_2484, Natpe_3364.

Reaction sequence 6 (genes listed for only part of it)
1. Acetyl-CoA <=> Pyruvate. 2 Reduced ferredoxin + Acetyl-CoA + CO2 + 2 H+ <=> 2 Oxidized ferredoxin + Pyruvate + CoA (R01196, EC 1.2.7.1, 1.2.7.11). Catalysed by pyruvate ferredoxin oxidoreductase alpha subunit: Natpe_2915; pyruvate ferredoxin oxidoreductase beta subunit: Natpe_2914; 2-oxoglutarate/2-oxoacid ferredoxin oxidoreductase subunit alpha: Natpe_2104; 2-oxoglutarate/2-oxoacid ferredoxin oxidoreductase subunit beta: Natpe_2103.
2. Pyruvate => Phosphoenolpyruvate. ATP + Pyruvate + H2O <=> AMP + Phosphoenolpyruvate + Orthophosphate (R00199, EC 2.7.9.2). Catalysed by pyruvate, water dikinase: Natpe_3085.
3. Phosphoenolpyruvate => Oxaloacetate. Orthophosphate + Oxaloacetate <=> H2O + Phosphoenolpyruvate + CO2 (R00345, EC 4.1.1.31). Catalysed by phosphoenolpyruvate carboxylase: Natpe_2033, Natpe_4364.
4. Oxaloacetate <=> (S)-Malate. Reaction R00342 (Natpe_2128, Natpe_3827), as in step 10 of reaction sequence 1.
5. (S)-Malate <=> Fumarate. Reaction R01082 (Natpe_2311), as in step 9 of reaction sequence 1.
6. Fumarate <=> Succinate. Reaction R02164 (Natpe_2628, Natpe_2639, Natpe_2638, Natpe_2636, Natpe_2637), as in step 8 of reaction sequence 1.
7. Succinate <=> Succinyl-CoA. Reaction R00405 (Natpe_1543, Natpe_1542), as in step 7 of reaction sequence 1.
8. Succinyl-CoA => Succinate semialdehyde. Reaction R09280. No gene is listed for this step.
9. Succinate semialdehyde <=> 4-Hydroxybutanoic acid. Reaction R09281. No gene is listed for this step.
10. 4-Hydroxybutanoic acid => 4-Hydroxybutyryl-CoA. Reaction R09279. No gene is listed for this step.
11. 4-Hydroxybutyryl-CoA <=> Crotonoyl-CoA. Reaction R10782. No gene is listed for this step.
12. Crotonoyl-CoA <=> (S)-3-Hydroxybutanoyl-CoA. (S)-3-Hydroxybutanoyl-CoA <=> Crotonoyl-CoA + H2O (R03026, EC 4.2.1.150, 4.2.1.17). Catalysed by short-chain-enoyl-CoA hydratase: Natpe_1236, Natpe_1764, Natpe_2444, Natpe_3365, Natpe_3537; enoyl-CoA hydratase / 3-hydroxyacyl-CoA dehydrogenase: Natpe_0919, Natpe_2624.
13. (S)-3-Hydroxybutanoyl-CoA <=> Acetoacetyl-CoA. (S)-3-Hydroxybutanoyl-CoA + NAD+ <=> Acetoacetyl-CoA + NADH + H+ (R01975, EC 1.1.1.35). Catalysed by enoyl-CoA hydratase / 3-hydroxyacyl-CoA dehydrogenase: Natpe_0919, Natpe_2624.
14. Acetoacetyl-CoA <=> Acetyl-CoA. 2 Acetyl-CoA <=> CoA + Acetoacetyl-CoA (R00238, EC 2.3.1.9). Catalysed by acetyl-CoA C-acetyltransferase: Natpe_1901, Natpe_2216, Natpe_2523, Natpe_2845.

Reaction sequence 7 (genes listed for only part of it)
1. alpha-D-Glucose => alpha-D-Glucose 6-phosphate. ATP + alpha-D-Glucose <=> ADP + alpha-D-Glucose 6-phosphate (R01786, EC 2.7.1.2). Catalysed by glucokinase: Natpe_0658.
2. alpha-D-Glucose 6-phosphate <=> D-Fructose 6-phosphate (R13199, EC 5.3.1.9). Catalysed by glucose-6-phosphate isomerase: Natpe_3333.
3. D-Fructose 6-phosphate => D-Fructose 1,6-bisphosphate. Reaction R00756 or R05805. No gene is listed for this step.
4. D-Fructose 1,6-bisphosphate <=> Glycerone phosphate + D-Glyceraldehyde 3-phosphate (R01068, EC 4.1.2.13). Catalysed by fructose-bisphosphate aldolase, class I: Natpe_2864; fructose-bisphosphate aldolase / 2-amino-3,7-dideoxy-D-threo-hept-6-ulosonate synthase: Natpe_3297.
5. Glycerone phosphate <=> D-Glyceraldehyde 3-phosphate. Reaction R01015 (Natpe_0644, Natpe_2224), as in step 1 of reaction sequence 2.
6. D-Glyceraldehyde 3-phosphate <=> 3-Phospho-D-glyceroyl phosphate. Reaction R01061 (Natpe_3640), as in step 2 of reaction sequence 2. Alternatively: Reaction R01063 (Natpe_3640), as in step 2 of reaction sequence 2.
7. 3-Phospho-D-glyceroyl phosphate <=> 3-Phospho-D-glycerate. Reaction R01512 (Natpe_2603), as in step 3 of reaction sequence 2.
8. 3-Phospho-D-glycerate <=> 2-Phospho-D-glycerate. Reaction R01518 (Natpe_3110), as in step 4 of reaction sequence 2.
9. 2-Phospho-D-glycerate <=> Phosphoenolpyruvate. Reaction R00658 (Natpe_1681), as in step 5 of reaction sequence 2.
10. Phosphoenolpyruvate => Pyruvate. Reaction R00200 (Natpe_3319), as in step 6 of reaction sequence 2.

Reaction sequence 8 (genes listed for only part of it)
1. Oxaloacetate + Acetyl-CoA <=> Citrate. Reaction R00351 (Natpe_0732), as in step 1 of reaction sequence 1.
2. Citrate => cis-Aconitate. Reaction R01325 (Natpe_0517, Natpe_2493, Natpe_4415, Natpe_4427), as in step 2 of reaction sequence 1.
3. cis-Aconitate => Isocitrate. Reaction R01900 (Natpe_0517, Natpe_2493, Natpe_4415, Natpe_4427), as in step 2 of reaction sequence 1.
4. Isocitrate => Oxalosuccinate. Reaction R01899 (Natpe_3468, Natpe_4425), as in step 3 of reaction sequence 1.
5. Oxalosuccinate => 2-Oxoglutarate. Reaction R00268 (Natpe_3468, Natpe_4425), as in step 3 of reaction sequence 1.
6. 2-Oxoglutarate <=> L-Glutamate. L-Glutamate + NADP+ + H2O <=> 2-Oxoglutarate + Ammonia + NADPH + H+ (R00248, EC 1.4.1.3). Catalysed by glutamate dehydrogenase (NAD(P)+): Natpe_0778, Natpe_1069, Natpe_1754, Natpe_1792, Natpe_1887, Natpe_2874.
7. L-Glutamate => L-threo-3-Methylaspartate. L-threo-3-Methylaspartate <=> L-Glutamate (R00262, EC 5.4.99.1). Catalysed by methylaspartate mutase sigma subunit: Natpe_0789, Natpe_2594; methylaspartate mutase epsilon subunit: Natpe_2593.
8. L-threo-3-Methylaspartate => Mesaconate. L-threo-3-Methylaspartate <=> Mesaconate + Ammonia (R03696, EC 4.3.1.2). Catalysed by methylaspartate ammonia-lyase: Natpe_2592.
9. Mesaconate => 2-Methylfumaryl-CoA. Succinyl-CoA + Mesaconate <=> Succinate + 2-Methylfumaryl-CoA (R10904, EC 2.8.3.26). Catalysed by succinyl-CoA:mesaconate CoA transferase: Natpe_2595.
10. 2-Methylfumaryl-CoA <=> L-erythro-3-Methylmalyl-CoA. L-erythro-3-Methylmalyl-CoA <=> 2-Methylfumaryl-CoA + H2O (R05076, EC 4.2.1.148). Catalysed by 2-methylfumaryl-CoA hydratase: Natpe_2591.
11. L-erythro-3-Methylmalyl-CoA <=> Glyoxylate. Propanoyl-CoA + Glyoxylate <=> L-erythro-3-Methylmalyl-CoA (R00934, EC 4.1.3.24). Catalysed by beta-methylmalyl-CoA/(S)-malyl-CoA lyase: Natpe_2590.
12. Glyoxylate + Acetyl-CoA <=> L-Malyl-CoA. Reaction R00473. No gene is listed for this step.
13. L-Malyl-CoA => (S)-Malate. Reaction R10612. No gene is listed for this step.
14. (S)-Malate <=> Oxaloacetate. Reaction R00342 (Natpe_2128, Natpe_3827), as in step 10 of reaction sequence 1.

Reaction sequence 9 (genes listed for only part of it)
1. Glycine => L-Serine. 5,10-Methylenetetrahydrofolate + Glycine + H2O <=> Tetrahydrofolate + L-Serine (R00945, EC 2.1.2.1). Catalysed by glycine hydroxymethyltransferase: Natpe_2511.
2. L-Serine => Hydroxypyruvate. L-Serine + Glyoxylate <=> Hydroxypyruvate + Glycine (R00588, EC 2.6.1.45). Catalysed by alanine-glyoxylate transaminase / serine-glyoxylate transaminase / serine-pyruvate transaminase: Natpe_2267.
3. Hydroxypyruvate => D-Glycerate. Reaction R01388. No gene is listed for this step.
4. D-Glycerate => 2-Phospho-D-glycerate. D-Glycerate + ATP <=> 2-Phospho-D-glycerate + ADP (R08572, EC 2.7.1.165). Catalysed by glycerate 2-kinase: Natpe_3209.
5. 2-Phospho-D-glycerate <=> Phosphoenolpyruvate. Reaction R00658 (Natpe_1681), as in step 5 of reaction sequence 2.
6. Phosphoenolpyruvate => Oxaloacetate. Reaction R00345 (Natpe_2033, Natpe_4364), as in step 3 of reaction sequence 6.
7. Oxaloacetate <=> (S)-Malate. Reaction R00342 (Natpe_2128, Natpe_3827), as in step 10 of reaction sequence 1.
8. (S)-Malate => L-Malyl-CoA. Reaction R01256. No gene is listed for this step.
9. L-Malyl-CoA <=> Glyoxylate. Reaction R00473. No gene is listed for this step.
10. Glyoxylate => Glycine. Reaction R00588 (Natpe_2267), as in step 2 of reaction sequence 9.

Reaction sequence 10 (genes listed for only part of it)
1. D-Gluconic acid => 2-Dehydro-3-deoxy-D-gluconate. D-Gluconic acid <=> 2-Dehydro-3-deoxy-D-gluconate + H2O (R01538, EC 4.2.1.140). Catalysed by gluconate/galactonate dehydratase: Natpe_2049, Natpe_2057.
2. 2-Dehydro-3-deoxy-D-gluconate => 2-Dehydro-3-deoxy-6-phospho-D-gluconate. ATP + 2-Dehydro-3-deoxy-D-gluconate <=> ADP + 2-Dehydro-3-deoxy-6-phospho-D-gluconate (R01541, EC 2.7.1.178). Catalysed by 2-dehydro-3-deoxyglucono/galactono-kinase: Natpe_0712.
3. 2-Dehydro-3-deoxy-6-phospho-D-gluconate <=> D-Glyceraldehyde 3-phosphate + Pyruvate. Reaction R05605. No gene is listed for this step.
4. D-Glyceraldehyde 3-phosphate <=> 3-Phospho-D-glyceroyl phosphate. Reaction R01061 (Natpe_3640), as in step 2 of reaction sequence 2. Alternatively: Reaction R01063 (Natpe_3640), as in step 2 of reaction sequence 2.
5. 3-Phospho-D-glyceroyl phosphate <=> 3-Phospho-D-glycerate. Reaction R01512 (Natpe_2603), as in step 3 of reaction sequence 2.

Reaction sequence 11 (genes listed for only part of it)
1. D-Gluconic acid => 2-Dehydro-3-deoxy-D-gluconate. Reaction R01538 (Natpe_2049, Natpe_2057), as in step 1 of reaction sequence 10.
2. 2-Dehydro-3-deoxy-D-gluconate => 2-Dehydro-3-deoxy-6-phospho-D-gluconate. Reaction R01541 (Natpe_0712), as in step 2 of reaction sequence 10.
3. 2-Dehydro-3-deoxy-6-phospho-D-gluconate <=> D-Glyceraldehyde 3-phosphate + Pyruvate. Reaction R05605. No gene is listed for this step.
4. New starting compound: D-Galactonate => 2-Dehydro-3-deoxy-D-galactonate. D-Galactonate <=> 2-Dehydro-3-deoxy-D-galactonate + H2O (R03033, EC 4.2.1.140). Catalysed by gluconate/galactonate dehydratase: Natpe_2049, Natpe_2057.
5. 2-Dehydro-3-deoxy-D-galactonate => 2-Dehydro-3-deoxy-6-phospho-D-galactonate. Reaction R03387. No gene is listed for this step.
6. 2-Dehydro-3-deoxy-6-phospho-D-galactonate => D-Glyceraldehyde 3-phosphate. Reaction R01064. No gene is listed for this step.
7. D-Glyceraldehyde 3-phosphate => 3-Phospho-D-glycerate. D-Glyceraldehyde 3-phosphate + NADP+ + H2O <=> 3-Phospho-D-glycerate + NADPH + H+ (R01058, EC 1.2.1.90). Catalysed by glyceraldehyde-3-phosphate dehydrogenase [NAD(P)+]: Natpe_2432. Alternatively: D-Glyceraldehyde 3-phosphate + NAD+ + H2O <=> 3-Phospho-D-glycerate + NADH + H+ (R10860, EC 1.2.1.90). Catalysed by glyceraldehyde-3-phosphate dehydrogenase [NAD(P)+]: Natpe_2432.

Reaction sequence 12 (genes listed for only part of it)
1. beta-D-Glucose 6-phosphate => D-Glucono-1,5-lactone 6-phosphate. beta-D-Glucose 6-phosphate + NAD+ <=> D-Glucono-1,5-lactone 6-phosphate + NADH + H+ (R10907, EC 1.1.1.388). Catalysed by NAD+ dependent glucose-6-phosphate dehydrogenase: Natpe_3416.
2. D-Glucono-1,5-lactone 6-phosphate => 6-Phospho-D-gluconate. Reaction R02035. No gene is listed for this step.
3. 6-Phospho-D-gluconate => D-Ribulose 5-phosphate. 6-Phospho-D-gluconate + NADP+ <=> D-Ribulose 5-phosphate + CO2 + NADPH + H+ (R01528, EC 1.1.1.44). Catalysed by 6-phosphogluconate dehydrogenase: Natpe_0511. Alternatively: 6-Phospho-D-gluconate + NAD+ <=> D-Ribulose 5-phosphate + CO2 + NADH + H+ (R10221, EC 1.1.1.343). Catalysed by 6-phosphogluconate dehydrogenase: Natpe_0511.

Reaction sequence 13 (genes listed for only part of it)
1. 3-Phospho-D-glycerate => 3-Phosphonooxypyruvate. 3-Phospho-D-glycerate + NAD+ <=> 3-Phosphonooxypyruvate + NADH + H+ (R01513, EC 1.1.1.95). Catalysed by D-3-phosphoglycerate dehydrogenase / 2-oxoglutarate reductase: Natpe_0089.
2. 3-Phosphonooxypyruvate => O-Phospho-L-serine. Reaction R04173. No gene is listed for this step.
3. O-Phospho-L-serine => L-Serine. O-Phospho-L-serine + H2O <=> L-Serine + Orthophosphate (R00582, EC 3.1.3.3). Catalysed by phosphoserine phosphatase: Natpe_0092.

Further reactions
Acetyl-CoA => Malonyl-CoA. ATP + Acetyl-CoA + HCO3- <=> ADP + Orthophosphate + Malonyl-CoA (R00742, EC 6.4.1.2). Catalysed by acetyl-CoA/propionyl-CoA/long-chain acyl-CoA carboxylase, biotin carboxylase, biotin carboxyl carrier protein: Natpe_2541, Natpe_2923; acetyl-CoA/propionyl-CoA carboxylase carboxyl transferase subunit: Natpe_2544; acetyl-CoA/propionyl-CoA carboxylase, PccX subunit: Natpe_2543.
(R)-3-Hydroxybutanoyl-CoA <=> Crotonoyl-CoA. (R)-3-Hydroxybutanoyl-CoA <=> Crotonoyl-CoA + H2O (R03027, EC 4.2.1.55). Catalysed by 3-hydroxybutyryl-CoA dehydratase: Natpe_1217, Natpe_2715.
(2S)-Ethylmalonyl-CoA <=> (2R)-Ethylmalonyl-CoA (R09979, EC 5.1.99.1). Catalysed by methylmalonyl-CoA/ethylmalonyl-CoA epimerase: Natpe_2107.
D-Fructose 1,6-bisphosphate => D-Fructose 6-phosphate. D-Fructose 1,6-bisphosphate + H2O <=> D-Fructose 6-phosphate + Orthophosphate (R00762, EC 3.1.3.11). Catalysed by fructose-1,6-bisphosphatase I: Natpe_2865.
D-Erythrose 4-phosphate + Glycerone phosphate => Sedoheptulose 1,7-bisphosphate. Sedoheptulose 1,7-bisphosphate <=> Glycerone phosphate + D-Erythrose 4-phosphate (R01829, EC 4.1.2.13). Catalysed by fructose-bisphosphate aldolase, class I: Natpe_2864.
D-Ribose 5-phosphate <=> D-Ribulose 5-phosphate (R01056, EC 5.3.1.6). Catalysed by ribose 5-phosphate isomerase A: Natpe_3850.
Glyoxylate + L-Glutamate => 2-Oxoglutarate + Glycine. Glycine + 2-Oxoglutarate <=> Glyoxylate + L-Glutamate (R00372, EC 2.6.1.44). Catalysed by alanine-glyoxylate transaminase / serine-glyoxylate transaminase / serine-pyruvate transaminase: Natpe_2267.
Glyoxylate => Glycine. L-Alanine + Glyoxylate <=> Pyruvate + Glycine (R00369, EC 2.6.1.44). Catalysed by alanine-glyoxylate transaminase / serine-glyoxylate transaminase / serine-pyruvate transaminase: Natpe_2267.
5-Formyl-5,6,7,8-tetrahydromethanopterin <=> 5,10-Methenyltetrahydromethanopterin. 5,10-Methenyltetrahydromethanopterin + H2O <=> 5-Formyl-5,6,7,8-tetrahydromethanopterin + H+ (R03464, EC 3.5.4.27). Catalysed by methenyltetrahydromethanopterin cyclohydrolase: Natpe_0864.
5,10-Methylenetetrahydromethanopterin => 5-Methyl-5,6,7,8-tetrahydromethanopterin. 5,10-Methylenetetrahydromethanopterin + Reduced coenzyme F420 <=> 5-Methyl-5,6,7,8-tetrahydromethanopterin + Coenzyme F420 (R04464, EC 1.5.98.2). Catalysed by 5,10-methylenetetrahydromethanopterin reductase: Natpe_0251.
Coenzyme M 7-mercaptoheptanoylthreonine-phosphate heterodisulfide => Coenzyme B + Coenzyme M. Coenzyme B + Coenzyme M + 2 Reduced ferredoxin + 2 CO2 + 2 H+ <=> Coenzyme M 7-mercaptoheptanoylthreonine-phosphate heterodisulfide + 2 Oxidized ferredoxin + 2 Formate (R11944, EC 1.8.98.6). Catalysed by formate dehydrogenase (coenzyme F420) alpha subunit: Natpe_2904.
Acetate => Acetyl-CoA. ATP + Acetate + CoA <=> AMP + Diphosphate + Acetyl-CoA (R00235, EC 6.2.1.1). Catalysed by acetyl-CoA synthetase: Natpe_0314, Natpe_1799, Natpe_1903, Natpe_2678, Natpe_2680, Natpe_2921, Natpe_3072.
10-Formyltetrahydrofolate => 5,10-Methenyltetrahydrofolate. 5,10-Methenyltetrahydrofolate + H2O <=> 10-Formyltetrahydrofolate + H+ (R01655, EC 3.5.4.9). Catalysed by methylenetetrahydrofolate dehydrogenase (NADP+) / methenyltetrahydrofolate cyclohydrolase: Natpe_2509.
5,10-Methenyltetrahydrofolate => 5,10-Methylenetetrahydrofolate. 5,10-Methylenetetrahydrofolate + NADP+ <=> 5,10-Methenyltetrahydrofolate + NADPH (R01220, EC 1.5.1.5). Catalysed by methylenetetrahydrofolate dehydrogenase (NADP+) / methenyltetrahydrofolate cyclohydrolase: Natpe_2509.
3-Oxopropanoate => Acetyl-CoA. 3-Oxopropanoate + CoA + NAD+ <=> Acetyl-CoA + CO2 + NADH + H+ (R00705, EC 1.2.1.18, 1.2.1.27). Catalysed by malonate-semialdehyde dehydrogenase (acetylating) / methylmalonate-semialdehyde dehydrogenase: Natpe_1848.
3-Oxopropanoate => Acetyl-CoA. 3-Oxopropanoate + CoA + NADP+ <=> Acetyl-CoA + CO2 + NADPH + H+ (R00706, EC 1.2.1.18). Catalysed by malonate-semialdehyde dehydrogenase (acetylating) / methylmalonate-semialdehyde dehydrogenase: Natpe_1848.
Oxaloacetate => Phosphoenolpyruvate. ATP + Oxaloacetate <=> ADP + Phosphoenolpyruvate + CO2 (R00341, EC 4.1.1.49). Catalysed by phosphoenolpyruvate carboxykinase (ATP): Natpe_2412.
(S)-Malate <=> Pyruvate + CO2. (S)-Malate + NADP+ <=> Pyruvate + CO2 + NADPH + H+ (R00216, EC 1.1.1.40). Catalysed by malate dehydrogenase (oxaloacetate-decarboxylating)(NADP+): Natpe_1228, Natpe_1606, Natpe_4436.
D-Ribose 5-phosphate <=> 5-Phospho-alpha-D-ribose 1-diphosphate. ATP + D-Ribose 5-phosphate <=> AMP + 5-Phospho-alpha-D-ribose 1-diphosphate (R01049, EC 2.7.6.1). Catalysed by ribose-phosphate pyrophosphokinase: Natpe_0079.
(Z)-But-2-ene-1,2,3-tricarboxylate <=> (2S,3R)-3-Hydroxybutane-1,2,3-tricarboxylate. (2S,3R)-3-Hydroxybutane-1,2,3-tricarboxylate <=> (Z)-But-2-ene-1,2,3-tricarboxylate + H2O (R04425, EC 4.2.1.99). Catalysed by aconitate hydratase A / 2-methylisocitrate dehydratase: Natpe_0517, Natpe_2493, Natpe_4415, Natpe_4427.
D-Glyceraldehyde => D-Glycerate. D-Glyceraldehyde + H2O + Oxidized ferredoxin <=> D-Glycerate + H+ + Reduced ferredoxin (R08571, EC 1.2.7.5). Catalysed by aldehyde:ferredoxin oxidoreductase: Natpe_2115, Natpe_3174, Natpe_3597.
Pyruvate => Acetyl-CoA. Pyruvate + CoA + NAD+ <=> Acetyl-CoA + CO2 + NADH + H+ (R00209, EC 1.2.1.104). Catalysed by pyruvate dehydrogenase E1 component subunit alpha: Natpe_0220; pyruvate dehydrogenase E1 component subunit beta: Natpe_0221; dihydrolipoyl dehydrogenase: Natpe_0223; pyruvate dehydrogenase E2 component (dihydrolipoyllysine-residue acetyltransferase): Natpe_0222.
(S)-3-Hydroxybutanoyl-CoA <=> Acetoacetyl-CoA. (S)-3-Hydroxybutanoyl-CoA + NADP+ <=> Acetoacetyl-CoA + NADPH + H+ (R01976, EC 1.1.1.157). Catalysed by 3-hydroxybutyryl-CoA dehydrogenase: Natpe_1900, Natpe_2862, Natpe_3531.
2-Oxoglutarate => Succinyl-CoA. 2-Oxoglutarate + CoA + NAD+ <=> Succinyl-CoA + CO2 + NADH + H+ (R08549, EC 1.2.1.105). Catalysed by dihydrolipoyl dehydrogenase: Natpe_0223.
alpha-D-Glucose 6-phosphate <=> beta-D-Fructose 6-phosphate (R02740, EC 5.3.1.9). Catalysed by glucose-6-phosphate isomerase: Natpe_3333.
L-Serine => Ammonia + Pyruvate. L-Serine <=> Pyruvate + Ammonia (R00220, EC 4.3.1.19). Catalysed by threonine dehydratase: Natpe_0736, Natpe_0782.
Formate => CO2. Formate + Coenzyme F420 <=> CO2 + Reduced coenzyme F420 (R10797, EC 1.17.98.3). Catalysed by formate dehydrogenase (coenzyme F420) alpha subunit: Natpe_2904.

Other genes on the map
Natpe_1643: theronine dehydrogenase-like Zn-dependent dehydrogenase [K22969; EC 1.1.1.47]

This pathway is Carbon metabolism - Natrinema pellirubrum.
KEGG pathway npe01200
Class: Pathway map

Carbon metabolism is the most basic aspect of life. This map presents an overall view of central carbon metabolism, where the number of carbons is shown for each compound denoted by a circle, excluding a cofactor (CoA, CoM, THF, or THMPT) that is replaced by an asterisk. The map contains carbon utilization pathways of glycolysis (map00010), pentose phosphate pathway (map00030), and citrate cycle (map00020), and six known carbon fixation pathways (map00710 and map00720) as well as some pathways of methane metabolism (map00680). The six carbon fixation pathways are: (1) reductive pentose phosphate cycle (Calvin cycle) in plants and cyanobacteria that perform oxygenic photosynthesis, (2) reductive citrate cycle in photosynthetic green sulfur bacteria and some chemolithoautotrophs, (3) 3-hydroxypropionate bi-cycle in photosynthetic green nonsulfur bacteria, two variants of 4-hydroxybutyrate pathways in Crenarchaeota called (4) hydroxypropionate-hydroxybutyrate cycle and (5) dicarboxylate-hydroxybutyrate cycle, and (6) reductive acetyl-CoA pathway in methanogenic bacteria.

Modules complete in this genome
Cysteine biosynthesis, serine => cysteine (M00021)
Citrate cycle, first carbon oxidation, oxaloacetate => 2-oxoglutarate (M00010)
Citrate cycle, second carbon oxidation, 2-oxoglutarate => oxaloacetate (M00011)
Glycolysis, core module involving three-carbon compounds (M00002)
PRPP biosynthesis, ribose-5P => PRPP (M00005)
Citrate cycle (TCA cycle, Krebs cycle) (M00009)
Propanoyl-CoA metabolism, propanoyl-CoA => succinyl-CoA (M00741)
Glycine cleavage system (M00621)
CAM (Crassulacean acid metabolism), dark (M00168)
Pyruvate oxidation, pyruvate => acetyl-CoA (M00307)
